EMBL GEMs Bacteroides fluxus YIT 12057: Histidine metabolism
Organism: Bacteroides fluxus YIT 12057
14 reactions and 13 genes.
The model file names no subsystems; reactions are grouped by the subsystem or pathway that their identifiers have in BiGG, VMH, KEGG or MetaCyc, so a group may be only a fragment of its pathway.

- H2O + N-Formyl-L-glutamate → Formate + L-Glutamate + 2 H+ in the cytosol. N-Formyl-L-glutamate amidohydrolase (EC 3.5.1.68), no gene assigned.
- L-Glutamate + 3-(Imidazol-4-yl)-2-oxopropyl phosphate → 2-Oxoglutarate + L-Histidinol phosphate in the cytosol. Histidinol-phosphate transaminase (EC 2.6.1.9), encoded by hisC.
- H2O + L-Histidinol phosphate → L-Histidinol + Phosphate in the cytosol. Histidinol-phosphatase (EC 3.1.3.15), encoded by HMPREF9446_RS03420 or HMPREF9446_RS13240 or hisB.
- H2O + L-Histidinol + 2 NAD+ → 3 H+ + L-Histidine + 2 NADH in the cytosol. Histidinol dehydrogenase (EC 1.1.1.23), encoded by hisD.
- L-Histidine → Ammonium + Urocanate in the cytosol. Histidase r (EC 4.3.1.3), encoded by hutH.
- H2O + Urocanate → 4-Imidazolone-5-propanoate in the cytosol. Urocanase (EC 4.2.1.49), encoded by HMPREF9446_RS08435.
- H2O + 4-Imidazolone-5-propanoate → H+ + N-Formimidoyl-L-glutamate in the cytosol. Imidazolonepropionase (EC 3.5.2.7), encoded by hutI.
- ATP + Alpha-D-Ribose 5-phosphate ⇌ AMP + H+ + 5-Phospho-alpha-D-ribose 1-diphosphate in the cytosol. Phosphoribosylpyrophosphate synthetase (EC 2.7.6.1), encoded by WP_087943517.1.
- ATP + 5-Phospho-alpha-D-ribose 1-diphosphate → Diphosphate + 1-(5-Phosphoribosyl)-ATP in the cytosol. ATP phosphoribosyltransferase (EC 2.4.2.17), encoded by hisG.
- H2O + 1-(5-Phosphoribosyl)-ATP → H+ + Diphosphate + 1-(5-Phosphoribosyl)-AMP in the cytosol. Phosphoribosyl-ATP pyrophosphatase (EC 3.6.1.31), encoded by hisIE.
- H2O + 1-(5-Phosphoribosyl)-AMP → 1-(5-Phosphoribosyl)-5-[(5-phosphoribosylamino)methylideneamino]imidazole-4-carboxamide in the cytosol. Phosphoribosyl-AMP cyclohydrolase (EC 3.5.4.19), encoded by hisIE.
- 1-(5-Phosphoribosyl)-5-[(5-phosphoribosylamino)methylideneamino]imidazole-4-carboxamide ⇌ 5-[(5-phospho-1-deoxyribulos-1-ylamino)methylideneamino]-1-(5-phosphoribosyl)imidazole-4-carboxamide in the cytosol. 1-(5-phosphoribosyl)-5-[(5-phosphoribosylamino)methylideneamino)imidazole-4-carboxamide isomerase (EC 5.3.1.16), encoded by hisA.
- L-Glutamine + 5-[(5-phospho-1-deoxyribulos-1-ylamino)methylideneamino]-1-(5-phosphoribosyl)imidazole-4-carboxamide → 5-Amino-1-(5-Phospho-D-ribosyl)imidazole-4-carboxamide + D-erythro-1-(Imidazol-4-yl)glycerol 3-phosphate + L-Glutamate + H+ in the cytosol. Imidazole-glycerol-3-phosphate synthase (EC 4.1.3.-), encoded by hisF.
- D-erythro-1-(Imidazol-4-yl)glycerol 3-phosphate → H2O + 3-(Imidazol-4-yl)-2-oxopropyl phosphate in the cytosol. Imidazoleglycerol-phosphate dehydratase (EC 4.2.1.19), encoded by hisB.

Genes: hisG, hutH, hisD, HMPREF9446_RS03420, HMPREF9446_RS13240, hisB, hisC, hisF, hutI, hisIE, hisA, WP_087943517.1, HMPREF9446_RS08435